Heme synthesis in Erysipelotrichaceae bacterium sp. 3_1_53
Subsystem of AGORA 1.03 Erysipelotrichaceae bacterium sp. 3_1_53, a genome-scale metabolic model of Erysipelotrichaceae bacterium sp. 3_1_53. It holds 4 reactions and 5 genes.

reaction | equation | compartment | EC | gene rule | PMID
CPPPGO: Coproporphyrinogen Oxidase (O2 Required) | Coproporphyrinogen III + 2 H+ + O2 -> 2 CO2 + 2 H2O + Protoporphyrinogen IX | cytosol | 1.3.3.3 | 658659.3.peg.1369 | -
G1SAT: glutamate-1-semialdehyde aminotransferase | L-Glutamate 1-semialdehyde <-> 5-Amino-4-oxopentanoate | cytosol | 5.4.3.8 | 658659.3.peg.1031 | -
PPBNGS: Porphobilinogen Synthase | 2 5-Amino-4-oxopentanoate -> 2 H2O + H+ + Porphobilinogen | cytosol | 4.2.1.24 | 658659.3.peg.1032 and 658659.3.peg.1033 | -
HMBS: Hydroxymethylbilane Synthase | H2O + 4 Porphobilinogen -> Hydroxymethylbilane + 4 Ammonium | cytosol | 2.5.1.61, 4.3.1.8 | 658659.3.peg.1035 | -

Genes: 658659.3.peg.1369, 658659.3.peg.1031, 658659.3.peg.1035, 658659.3.peg.1032, 658659.3.peg.1033